succinate fermentation to butanoate in Phenylobacterium zucineum
Subsystem of Phenylobacterium-zucineum (paromita98/RECONSTRUCTION-OF-GENOME-SCALE-METABOLIC-MODEL), a genome-scale metabolic model of Phenylobacterium zucineum. It holds 6 reactions and 9 genes.

reaction | equation | compartment | EC | gene rule | PMID
Butyryl-CoA dehydrogenase (Etf complex) | 2 NADH + Crotonyl-CoA + 2 Oxidizedferredoxin -> 2 NAD + Butyryl-CoA + 2 Reducedferredoxin | cytosol | 1.3.1.109 | NC_011144_1_1461261_1462418 or NC_011144_1_1885801_1884668 or NC_011144_1_2678619_2677510 or NC_011144_1_2740088_2738955 or NC_011144_1_2898465_2897332 or NC_011144_1_392326_391217 or NC_011144_1_984620_985723 | -
Butanoyl-CoA:acetate CoA-transferase | Acetate + Butyryl-CoA <-> Acetyl-CoA + Butyrate | cytosol | 2.8.3.1, 2.8.3.8 | NC_011144_1_312706_313386 and NC_011144_1_313412_314047 | -
Acetoacetyl-CoA:acetate CoA-transferase | Acetate + Acetoacetyl-CoA <-> Acetyl-CoA + Acetoacetate | cytosol | 2.8.3.1, 2.8.3.8 | NC_011144_1_312706_313386 and NC_011144_1_313412_314047 | -
3-hydroxy-5-oxohexanoyl-CoA:acetate CoA-transferase | H+ + Acetyl-CoA + 3-Hydroxy-5-oxohexanoate <-> Acetate + 3-Hydroxy-5-oxohexanoyl-CoA | cytosol | 2.8.3.1, 2.8.3.8 | NC_011144_1_312706_313386 and NC_011144_1_313412_314047 | -
Acyl-CoA:acetate CoA-transferase | Acetate + Acyl-CoA -> H+ + Acetyl-CoA + Alkanate | cytosol | 2.8.3.1, 2.8.3.8 | NC_011144_1_312706_313386 and NC_011144_1_313412_314047 | -
Acetyl-CoA:hexanoate-CoA transferase | Acetyl-CoA + Hexanoate <-> Acetate + Hexanoyl-CoA | cytosol | 2.8.3.1, 2.8.3.8 | NC_011144_1_312706_313386 and NC_011144_1_313412_314047 | -

Genes: NC_011144_1_312706_313386, NC_011144_1_313412_314047, NC_011144_1_1461261_1462418, NC_011144_1_1885801_1884668, NC_011144_1_2678619_2677510, NC_011144_1_2740088_2738955, NC_011144_1_2898465_2897332, NC_011144_1_392326_391217, NC_011144_1_984620_985723